KBase model GCF_000283595.1: Alanine, aspartate and glutamate metabolism
Organism: Rickettsia japonica YH
8 reactions and 4 genes.
The model file names no subsystems; reactions are grouped by the subsystem or pathway that their identifiers have in BiGG, VMH, KEGG or MetaCyc, so a group may be only a fragment of its pathway.

reaction | equation | compartment | EC | gene rule | PMID
rxn00340_c0: L-Aspartate:ammonia ligase (AMP-forming) | ATP + NH3 + L-Aspartate -> PPi + AMP + 2 H+ + L-Asparagine | cytosol | 6.3.1.1, 6.3.5.4 | - | -
rxn00341_c0: N-Carbamoyl-L-aspartate amidohydrolase | CO2 + NH3 + L-Aspartate -> H2O + 2 H+ + N-Carbamoyl-L-aspartate | cytosol | 3.5.1.7 | - | -
rxn00278_c0: L-Alanine:NAD+ oxidoreductase (deaminating) | NADH + NH3 + Pyruvate + H+ -> H2O + NAD + L-Alanine | cytosol | 1.4.1.1 | - | -
rxn00182_c0: L-Glutamate:NAD+ oxidoreductase (deaminating) | H2O + NAD + L-Glutamate <-> NADH + NH3 + 2-Oxoglutarate + H+ | cytosol | 1.4.1.2, 1.4.1.3, 1.4.1.4 | RJP_RS06005 | -
rxn00260_c0: L-Aspartate:2-oxoglutarate aminotransferase | 2-Oxoglutarate + L-Aspartate <-> L-Glutamate + Oxaloacetate | cytosol | 2.6.1.1 | RJP_RS00675 | -
rxn00187_c0: L-Glutamate:ammonia ligase (ADP-forming) | ATP + NH3 + L-Glutamate -> ADP + Phosphate + L-Glutamine + H+ | cytosol | 6.3.1.2 | RJP_RS03530 | -
rxn00085_c0: L-Glutamate:NADP+ oxidoreductase (transaminating) | NADP + 2 L-Glutamate <-> NADPH + 2-Oxoglutarate + L-Glutamine + H+ | cytosol | 1.4.1.13 | RJP_RS00035 | -
rxn00555_c0: L-glutamine:D-fructose-6-phosphate isomerase (deaminating) | L-Glutamine + D-fructose-6-phosphate -> L-Glutamate + D-Glucosamine phosphate | cytosol | 2.6.1.16 | - | -

Genes: RJP_RS06005, RJP_RS03530, RJP_RS00675, RJP_RS00035